# Biosynthesis of nucleotide sugars - Thioclava nitratireducens
KEGG pathway thw01250
Organism: Thioclava nitratireducens (Prokaryotes > Bacteria > Alphaproteobacteria > Thioclava)
Genes are placed on KEGG's reference pathway by orthology. The organism may not use every step.
Class: Pathway map

[UDP-MurNAc biosynthesis, Fru-6P => UDP-MurNAc (module M00995, complete in this genome)]
(1) D-Fructose 6-phosphate => D-Glucosamine 6-phosphate. L-Glutamine + D-Fructose 6-phosphate <=> L-Glutamate + D-Glucosamine 6-phosphate (R00768, EC 2.6.1.16). Catalysed by glutamine---fructose-6-phosphate transaminase (isomerizing): BMG03_08155.
(2) D-Glucosamine 6-phosphate => alpha-D-Glucosamine 1-phosphate. alpha-D-Glucosamine 1-phosphate <=> D-Glucosamine 6-phosphate (R02060, EC 5.4.2.10). Catalysed by phosphoglucosamine mutase: BMG03_15065.
(3) alpha-D-Glucosamine 1-phosphate => N-Acetyl-alpha-D-glucosamine 1-phosphate. Acetyl-CoA + alpha-D-Glucosamine 1-phosphate <=> CoA + N-Acetyl-alpha-D-glucosamine 1-phosphate (R05332, EC 2.3.1.157). Catalysed by bifunctional UDP-N-acetylglucosamine pyrophosphorylase / glucosamine-1-phosphate N-acetyltransferase: BMG03_08160.
(4) N-Acetyl-alpha-D-glucosamine 1-phosphate => UDP-N-acetyl-alpha-D-glucosamine. UTP + N-Acetyl-alpha-D-glucosamine 1-phosphate <=> Diphosphate + UDP-N-acetyl-alpha-D-glucosamine (R00416, EC 2.7.7.23). Catalysed by bifunctional UDP-N-acetylglucosamine pyrophosphorylase / glucosamine-1-phosphate N-acetyltransferase: BMG03_08160.
(5) UDP-N-acetyl-alpha-D-glucosamine => UDP-N-acetyl-3-(1-carboxyvinyl)-D-glucosamine. Phosphoenolpyruvate + UDP-N-acetyl-alpha-D-glucosamine <=> UDP-N-acetyl-3-(1-carboxyvinyl)-D-glucosamine + Orthophosphate (R00660, EC 2.5.1.7). Catalysed by UDP-N-acetylglucosamine 1-carboxyvinyltransferase: BMG03_04110.
(6) UDP-N-acetyl-3-(1-carboxyvinyl)-D-glucosamine => UDP-N-acetylmuramate. UDP-N-acetylmuramate + NAD+ <=> UDP-N-acetyl-3-(1-carboxyvinyl)-D-glucosamine + NADH + H+ (R03191, EC 1.3.1.98). Catalysed by UDP-N-acetylmuramate dehydrogenase: BMG03_14015. Alternatively: UDP-N-acetylmuramate + NADP+ <=> UDP-N-acetyl-3-(1-carboxyvinyl)-D-glucosamine + NADPH + H+ (R03192, EC 1.3.1.98). Catalysed by UDP-N-acetylmuramate dehydrogenase: BMG03_14015.

[dTDP-L-Rha biosynthesis, Glc-1P => dTDP-L-Rha (module M00793, complete in this genome)]
(1) D-Glucose 1-phosphate => dTDP-glucose. dTTP + D-Glucose 1-phosphate <=> Diphosphate + dTDP-glucose (R02328, EC 2.7.7.24). Catalysed by glucose-1-phosphate thymidylyltransferase: BMG03_01810, BMG03_04680.
(2) dTDP-glucose => dTDP-4-oxo-6-deoxy-D-glucose. dTDP-glucose <=> dTDP-4-oxo-6-deoxy-D-glucose + H2O (R06513, EC 4.2.1.46). Catalysed by dTDP-glucose 4,6-dehydratase: BMG03_01820, BMG03_04690.
(3) dTDP-4-oxo-6-deoxy-D-glucose <=> dTDP-4-dehydro-beta-L-rhamnose (R06514, EC 5.1.3.13). Catalysed by dTDP-4-dehydrorhamnose 3,5-epimerase: BMG03_01825, BMG03_04695.
(4) dTDP-4-dehydro-beta-L-rhamnose => dTDP-L-rhamnose. dTDP-L-rhamnose + NADP+ <=> dTDP-4-dehydro-beta-L-rhamnose + NADPH + H+ (R02777, EC 1.1.1.133). Catalysed by dTDP-4-dehydrorhamnose reductase: BMG03_01815, BMG03_04685.

[UDP-Glc biosynthesis, Glc => UDP-Glc (module M00549, complete in this genome)]
(1) alpha-D-Glucose => alpha-D-Glucose 6-phosphate. ATP + alpha-D-Glucose <=> ADP + alpha-D-Glucose 6-phosphate (R01786, EC 2.7.1.2). Catalysed by glucokinase: BMG03_10465.
(2) alpha-D-Glucose 6-phosphate => D-Glucose 1-phosphate. D-Glucose 1-phosphate <=> alpha-D-Glucose 6-phosphate (R00959, EC 5.4.2.2). Catalysed by phosphoglucomutase: BMG03_10855.
(3) D-Glucose 1-phosphate => UDP-glucose. UTP + D-Glucose 1-phosphate <=> Diphosphate + UDP-glucose (R00289, EC 2.7.7.9). Catalysed by UTP--glucose-1-phosphate uridylyltransferase: BMG03_01595.

[UDP-Xyl/L-Ara biosynthesis, UDP-Glc => UDP-Xyl => UDP-L-Ala (module M00997, complete in this genome)]
(1) UDP-glucose => UDP-glucuronate. UDP-glucose + H2O + 2 NAD+ <=> UDP-glucuronate + 2 NADH + 2 H+ (R00286, EC 1.1.1.22). Catalysed by UDPglucose 6-dehydrogenase: BMG03_15390.
(2) UDP-glucuronate => UDP-D-xylose. UDP-glucuronate <=> UDP-D-xylose + CO2 (R01384, EC 4.1.1.35). Catalysed by UDP-glucuronate decarboxylase: BMG03_07520.
(3) UDP-D-xylose <=> UDP-L-arabinose. UDP-L-arabinose <=> UDP-D-xylose (R01473, EC 5.1.3.5). Catalysed by UDP-arabinose 4-epimerase: BMG03_08115.

[GDP-Man biosynthesis, Fru-6P => GDP-Man (module M01000, complete in this genome)]
(1) D-Fructose 6-phosphate <=> D-Mannose 6-phosphate. D-Mannose 6-phosphate <=> D-Fructose 6-phosphate (R00772, EC 5.3.1.8). Catalysed by mannose-1-phosphate guanylyltransferase / mannose-6-phosphate isomerase: BMG03_04700, BMG03_10315, BMG03_12910.
(2) D-Mannose 6-phosphate <=> D-Mannose 1-phosphate (R01818, EC 5.4.2.8). Catalysed by phosphomannomutase: BMG03_18050.
(3) D-Mannose 1-phosphate => GDP-mannose. GTP + D-Mannose 1-phosphate <=> Diphosphate + GDP-mannose (R00885, EC 2.7.7.13). Catalysed by mannose-1-phosphate guanylyltransferase / mannose-6-phosphate isomerase: BMG03_04700, BMG03_10315, BMG03_12910.

[UDP-ManNAc3NAcA biosynthesis, UDP-GlcNAc => UDP-ManNAc3NAcA (module M01035, partly present)]
(1) UDP-N-acetyl-alpha-D-glucosamine => UDP-N-acetyl-2-amino-2-deoxy-D-glucuronate. UDP-N-acetyl-alpha-D-glucosamine + 2 NAD+ + H2O <=> UDP-N-acetyl-2-amino-2-deoxy-D-glucuronate + 2 NADH + 2 H+ (R00421, EC 1.1.1.136). Catalysed by UDP-N-acetyl-D-glucosamine dehydrogenase: BMG03_04760.
(2) UDP-N-acetyl-2-amino-2-deoxy-D-glucuronate => UDP-2-acetamido-2-deoxy-alpha-D-ribo-hex-3-uluronate. UDP-N-acetyl-2-amino-2-deoxy-D-glucuronate + NAD+ <=> UDP-2-acetamido-2-deoxy-alpha-D-ribo-hex-3-uluronate + NADH + H+ (R10140, EC 1.1.1.335). Catalysed by UDP-N-acetyl-2-amino-2-deoxyglucuronate dehydrogenase: BMG03_04755.
(3) UDP-2-acetamido-2-deoxy-alpha-D-ribo-hex-3-uluronate => UDP-2-acetamido-3-amino-2,3-dideoxy-alpha-D-glucuronate. UDP-2-acetamido-2-deoxy-alpha-D-ribo-hex-3-uluronate + L-Glutamate <=> UDP-2-acetamido-3-amino-2,3-dideoxy-alpha-D-glucuronate + 2-Oxoglutarate (R10141, EC 2.6.1.98). Catalysed by UDP-2-acetamido-2-deoxy-ribo-hexuluronate aminotransferase: BMG03_04745.
(4) UDP-2-acetamido-3-amino-2,3-dideoxy-alpha-D-glucuronate => UDP-2,3-diacetamido-2,3-dideoxy-alpha-D-glucuronate. Acetyl-CoA + UDP-2-acetamido-3-amino-2,3-dideoxy-alpha-D-glucuronate <=> CoA + UDP-2,3-diacetamido-2,3-dideoxy-alpha-D-glucuronate (R10100, EC 2.3.1.201). Catalysed by UDP-2-acetamido-3-amino-2,3-dideoxy-glucuronate N-acetyltransferase: BMG03_04750.
(5) UDP-2,3-diacetamido-2,3-dideoxy-alpha-D-glucuronate => UDP-2,3-diacetamido-2,3-dideoxy-alpha-D-mannuronate. Reaction R09600. No gene is listed for this step.

[CMP-KDO biosynthesis, ribulose-5P => CMP-KDO (module M00063, partly present)]
(1) D-Ribulose 5-phosphate => D-Arabinose 5-phosphate. D-Arabinose 5-phosphate <=> D-Ribulose 5-phosphate (R01530, EC 5.3.1.13). Catalysed by arabinose-5-phosphate isomerase: BMG03_01650.
(2) D-Arabinose 5-phosphate => 3-Deoxy-D-manno-octulosonate 8-phosphate. 3-Deoxy-D-manno-octulosonate 8-phosphate + Orthophosphate <=> Phosphoenolpyruvate + D-Arabinose 5-phosphate + H2O (R03254, EC 2.5.1.55). Catalysed by 2-dehydro-3-deoxyphosphooctonate aldolase (KDO 8-P synthase): BMG03_11825.
(3) 3-Deoxy-D-manno-octulosonate 8-phosphate => 3-Deoxy-D-manno-octulosonate. Reaction R03350. No gene is listed for this step.
(4) 3-Deoxy-D-manno-octulosonate => CMP-3-deoxy-D-manno-octulosonate. CTP + 3-Deoxy-D-manno-octulosonate <=> Diphosphate + CMP-3-deoxy-D-manno-octulosonate (R03351, EC 2.7.7.38). Catalysed by 3-deoxy-manno-octulosonate cytidylyltransferase (CMP-KDO synthetase): BMG03_01590.

[UDP-MurNAc biosynthesis, anhMurNAc => UDP-MurNAc (module M00996, partly present)]
(1) 1,6-Anhydro-N-acetyl-beta-muramate => N-Acetylmuramic acid 6-phosphate. ATP + 1,6-Anhydro-N-acetyl-beta-muramate + H2O <=> ADP + N-Acetylmuramic acid 6-phosphate (R12755, EC 2.7.1.170). Catalysed by anhydro-N-acetylmuramic acid kinase: BMG03_09745.
(2) N-Acetylmuramic acid 6-phosphate => N-Acetylmuramate. Reaction R11785. No gene is listed for this step.
(3) N-Acetylmuramate => N-Acetylmuramic acid alpha-1-phosphate. N-Acetylmuramate + ATP <=> N-Acetylmuramic acid alpha-1-phosphate + ADP (R11024, EC 2.7.1.221). Catalysed by N-acetylmuramate 1-kinase: BMG03_02265.
(4) N-Acetylmuramic acid alpha-1-phosphate => UDP-N-acetylmuramate. N-Acetylmuramic acid alpha-1-phosphate + UTP <=> UDP-N-acetylmuramate + Diphosphate (R11025, EC 2.7.7.99). Catalysed by N-acetyl-alpha-D-muramate 1-phosphate uridylyltransferase: BMG03_02270.

[Further reactions]
* UDP-glucuronate <=> UDP-D-galacturonate (R01385, EC 5.1.3.6). Catalysed by UDP-glucuronate 4-epimerase: BMG03_03845.
* UDP-glucose <=> UDP-alpha-D-galactose (R00291, EC 5.1.3.2). Catalysed by UDP-glucose 4-epimerase: BMG03_01600, BMG03_09310.
* D-Glucose 1-phosphate => ADP-glucose. ATP + D-Glucose 1-phosphate <=> Diphosphate + ADP-glucose (R00948, EC 2.7.7.27). Catalysed by glucose-1-phosphate adenylyltransferase: BMG03_05940, BMG03_10840.
* GDP-mannose => GDP-D-mannuronate. GDP-mannose + H2O + 2 NAD+ <=> GDP-D-mannuronate + 2 NADH + 2 H+ (R00880, EC 1.1.1.132). Catalysed by GDP-mannose 6-dehydrogenase: BMG03_12925.
* alpha-D-Glucose 6-phosphate <=> D-Fructose 6-phosphate (R13199, EC 5.3.1.9). Catalysed by glucose-6-phosphate isomerase: BMG03_14095.
* N-Acetyl-D-glucosamine => N-Acetyl-alpha-D-glucosamine 1-phosphate. N-Acetyl-D-glucosamine + ATP <=> N-Acetyl-alpha-D-glucosamine 1-phosphate + ADP (R08968, EC 2.7.1.162, 2.7.1.-). Catalysed by N-acetylmuramate 1-kinase: BMG03_02265.
* D-Fructose => D-Fructose 6-phosphate. ATP + D-Fructose <=> ADP + D-Fructose 6-phosphate (R00760, EC 2.7.1.4). Catalysed by fructokinase: BMG03_06775.

[Modules complete in this genome]
* UDP-Glc biosynthesis, Glc => UDP-Glc (M00549)
* dTDP-L-Rha biosynthesis, Glc-1P => dTDP-L-Rha (M00793)
* UDP-GlcNAc biosynthesis, prokaryotes, Fru-6P => UDP-GlcNAc (M00909)
* UDP-MurNAc biosynthesis, Fru-6P => UDP-MurNAc (M00995)
* UDP-Xyl/L-Ara biosynthesis, UDP-Glc => UDP-Xyl => UDP-L-Ala (M00997)
* UDP-GlcA/GalA biosynthesis, UDP-Glc => UDP-GlcA => UDP-GalA (M00999)
* GDP-Man biosynthesis, Fru-6P => GDP-Man (M01000)
